# Galactose metabolism - Listeria monocytogenes 10403S (serotype 1/2a)
KEGG pathway lmt00052
Organism: Listeria monocytogenes 10403S (serotype 1/2a) (Prokaryotes > Bacteria > Bacilli > Listeria)
Genes are placed on KEGG's reference pathway by orthology. The organism may not use every step.
Class: Metabolism > Carbohydrate metabolism

[Galactose degradation, Leloir pathway, galactose => alpha-D-glucose-1P (module M00632, partly present)]
(1) D-Galactose <=> alpha-D-Galactose (R10619, EC 5.1.3.3). Catalysed by aldose 1-epimerase: LMRG_01772.
(2) alpha-D-Galactose => alpha-D-Galactose 1-phosphate. Reaction R01092. No gene is listed for this step.
(3) alpha-D-Galactose 1-phosphate + UDP-glucose <=> UDP-alpha-D-galactose + D-Glucose 1-phosphate. Reaction R00955. No gene is listed for this step.
(4) UDP-alpha-D-galactose <=> UDP-glucose. UDP-glucose <=> UDP-alpha-D-galactose (R00291, EC 5.1.3.2). Catalysed by UDP-glucose 4-epimerase: LMRG_01771.

[Further reactions]
- D-Tagatose 6-phosphate <=> D-Tagatose 1,6-bisphosphate. D-Tagatose 6-phosphate + ATP <=> D-Tagatose 1,6-bisphosphate + ADP (R03236, EC 2.7.1.11). Catalysed by 6-phosphofructokinase 1: LMRG_01396.
- D-Tagatose 1,6-bisphosphate <=> Glycerone phosphate + D-Glyceraldehyde 3-phosphate (R01069, EC 4.1.2.40). Catalysed by tagatose 1,6-diphosphate aldolase: LMRG_00221.
- D-Tagatose 6-phosphate <=> D-Tagatose 1,6-bisphosphate. CTP + D-Tagatose 6-phosphate <=> CDP + D-Tagatose 1,6-bisphosphate (R03237, EC 2.7.1.11). Catalysed by 6-phosphofructokinase 1: LMRG_01396.
- D-Tagatose 6-phosphate <=> D-Tagatose 1,6-bisphosphate. UTP + D-Tagatose 6-phosphate <=> UDP + D-Tagatose 1,6-bisphosphate (R03238, EC 2.7.1.11). Catalysed by 6-phosphofructokinase 1: LMRG_01396.
- D-Tagatose 6-phosphate <=> D-Tagatose 1,6-bisphosphate. ITP + D-Tagatose 6-phosphate <=> IDP + D-Tagatose 1,6-bisphosphate (R03239, EC 2.7.1.11). Catalysed by 6-phosphofructokinase 1: LMRG_01396.
- Galactitol => Galactitol 1-phosphate. Galactitol + Protein N(pi)-phospho-L-histidine <=> Galactitol 1-phosphate + Protein histidine (R05570, EC 2.7.1.200). Catalysed by galactitol PTS system EIIA component: LMRG_01249, LMRG_00184, LMRG_02212; galactitol PTS system EIIB component: LMRG_01248, LMRG_00188, LMRG_02211; galactitol PTS system EIIC component: LMRG_00189, LMRG_02210, LMRG_01247.
- alpha-D-Glucose <=> alpha-D-Glucose 6-phosphate. ATP + alpha-D-Glucose <=> ADP + alpha-D-Glucose 6-phosphate (R01786, EC 2.7.1.2). Catalysed by glucokinase: LMRG_00789.
- Sucrose => D-Glucose + D-Fructose. Sucrose + H2O <=> D-Fructose + D-Glucose (R00801, EC 3.2.1.10, 3.2.1.20). Catalysed by oligo-1,6-glucosidase: LMRG_02970; alpha-glucosidase: LMRG_02748.
- D-Glucose 1-phosphate <=> UDP-glucose. UTP + D-Glucose 1-phosphate <=> Diphosphate + UDP-glucose (R00289, EC 2.7.7.9). Catalysed by UTP--glucose-1-phosphate uridylyltransferase: LMRG_00540.
- D-Glucose 1-phosphate <=> alpha-D-Glucose 6-phosphate (R00959, EC 5.4.2.2). Catalysed by phosphoglucomutase: LMRG_01773.
